One subsystem of 1921510.0 (lanl/friendlyNets), a genome-scale metabolic model of Tardibacter chloracetimidivorans: 13 reactions and 37 genes.
The model file names no subsystems; reactions are grouped by the subsystem or pathway that their identifiers have in BiGG, VMH, KEGG or MetaCyc, so a group may be only a fragment of its pathway.

reaction | equation | compartment | EC | gene rule | PMID
D-Glyceraldehyde-3-phosphate:NAD+ oxidoreductase(phosphorylating) | NAD + Phosphate + Glyceraldehyde3-phosphate <-> 1,3-Bisphospho-D-glycerate + NADH + H+ | cytosol | 1.2.1.12, 1.2.1.59 | WP_072595774.1 | -
ATP:3-phospho-D-glycerate 1-phosphotransferase | 3-Phosphoglycerate + ATP <-> ADP + 1,3-Bisphospho-D-glycerate | cytosol | 2.7.2.3 | WP_072595773.1 | -
D-glyceraldehyde-3-phosphate aldose-ketose-isomerase | Glyceraldehyde3-phosphate <-> Glycerone-phosphate | cytosol | 5.3.1.1 | WP_072595733.1 | -
2-Phospho-D-glycerate 2,3-phosphomutase | 2-Phospho-D-glycerate <-> 3-Phosphoglycerate | cytosol | 5.4.2.1, 5.4.2.11, 5.4.2.12 | WP_072597768.1 | -
Ethanol:NAD+ oxidoreductase | Ethanol + NAD <-> NADH + H+ + Acetaldehyde | cytosol | 1.1.1.1, 1.1.1.71 | WP_072596240.1 or WP_072595805.1 or WP_072598089.1 or WP_072598892.1 or WP_072598997.1 or WP_072596191.1 or WP_072597497.1 or WP_226998623.1 or WP_072597519.1 or WP_004212676.1 or WP_072596249.1 or WP_072597594.1 or WP_226998683.1 or WP_226998680.1 or WP_072596712.1 | -
Acetaldehyde:NAD+ oxidoreductase | H2O + NAD + Acetaldehyde -> NADH + Acetate + 2 H+ | cytosol | 1.2.1.3, 1.2.1.5 | WP_015449264.1 or WP_072596185.1 or WP_072597576.1 or WP_226998614.1 | -
Acetate:CoA ligase (AMP-forming) | ATP + CoA + Acetate -> PPi + AMP + Acetyl-CoA + H+ | cytosol | 6.2.1.1 | WP_226998429.1 or WP_226998515.1 or WP_072596205.1 or WP_072596011.1 or WP_072596237.1 | -
acetyl-CoA:enzyme N6-(dihydrolipoyl)lysine S-acetyltransferase | Acetyl-CoA + Dihydrolipoamide <-> CoA + S-Acetyldihydrolipoamide | cytosol | 2.3.1.12 | WP_072596512.1 or WP_072598478.1 | -
2-(alpha-Hydroxyethyl)thiamine diphosphate:lipoamide | 2-Hydroxyethyl-ThPP + Lipoamide <-> S-Acetyldihydrolipoamide + TPP | cytosol | 1.2.4.1 | WP_072598631.1 and WP_072596514.1 | -
pyruvate:thiamin diphosphate acetaldehydetransferase (decarboxylating) | Pyruvate + TPP + H+ -> CO2 + 2-Hydroxyethyl-ThPP | cytosol | 1.2.4.1, 2.2.1.6, 4.1.1.1 | (WP_072596153.1 and WP_072596152.1) or (WP_072598631.1 and WP_072596514.1) | -
Acetaldehyde:NADP+ oxidoreductase | H2O + NADP + Acetaldehyde <-> NADPH + Acetate + 2 H+ | cytosol | 1.2.1.3, 1.2.1.4, 1.2.1.5 | WP_083579332.1 | -
2-phospho-D-glycerate hydro-lyase (phosphoenolpyruvate-forming) | 2-Phospho-D-glycerate <-> H2O + Phosphoenolpyruvate | cytosol | 4.2.1.11 | WP_072596515.1 | -
alpha-D-Glucose 1-phosphate 1,6-phosphomutase | Glucose-1-phosphate <-> D-glucose-6-phosphate | cytosol | 5.4.2.2, 5.4.2.5 | WP_226998632.1 | -

Genes: WP_072598631.1, WP_072596514.1, WP_072595774.1, WP_015449264.1, WP_072596185.1, WP_072597576.1, WP_226998614.1, WP_072595733.1, WP_072596512.1, WP_072598478.1, WP_072595773.1, WP_072597768.1, WP_072596240.1, WP_072595805.1, WP_072598089.1, WP_072598892.1, WP_072598997.1, WP_072596191.1, WP_072597497.1, WP_226998623.1, WP_072597519.1, WP_004212676.1, WP_072596249.1, WP_072597594.1, WP_226998683.1, WP_226998680.1, WP_072596712.1, WP_072596153.1, WP_072596152.1, WP_072596515.1, WP_226998429.1, WP_226998515.1, WP_072596205.1, WP_072596011.1, WP_072596237.1, WP_226998632.1, WP_083579332.1

Subsystem: Glycolysis / Gluconeogenesis